Starch and sucrose metabolism in Shewanella baltica
Subsystem of Shewanella_baltica_S14_bc11__testmultiplegenomes_RAST_fbamodel_SEED_model (TheMEMOLab/SalmonMicrobialGenomeAtlas_SMGA), a genome-scale metabolic model of Shewanella baltica. It holds 11 reactions and 9 genes.
The model file names no subsystems; reactions are grouped by the subsystem or pathway that their identifiers have in BiGG, VMH, KEGG or MetaCyc, so a group may be only a fragment of its pathway.

1. alpha,alpha-Trehalose:orthophosphate beta-D-glucosyltransferase (rxn01966_c0), EC 2.4.1.64
   Phosphate + TRHL <-> D-Glucose + beta-D-Glucose 1-phosphate  (cytosol_0)
   Genes: Shewanella_baltica_S14_bc11__testmultiplegenomes.RAST.CDS.3141 and Shewanella_baltica_S14_bc11__testmultiplegenomes.RAST.CDS.3141

2. Amylomaltase (maltotetraose) (rxn08127_c0), EC 2.4.1.25, 2.4.1.8, 3.2.1.20
   Maltose + Maltotetraose <-> D-Glucose + Maltopentaose  (cytosol_0)
   Genes: Shewanella_baltica_S14_bc11__testmultiplegenomes.RAST.CDS.1291

3. Maltose phosphate 1 beta D glucosyltransferase (rxn01132_c0), EC 2.4.1.8
   Phosphate + Maltose <-> D-Glucose + beta-D-Glucose 1-phosphate  (cytosol_0)
   Genes: Shewanella_baltica_S14_bc11__testmultiplegenomes.RAST.CDS.3141 or Shewanella_baltica_S14_bc11__testmultiplegenomes.RAST.CDS.1294

4. Amylomaltase (maltopentaose) (rxn08128_c0), EC 2.4.1.25, 2.4.1.8, 3.2.1.20
   Maltose + Maltopentaose <-> D-Glucose + Maltohexaose  (cytosol_0)
   Genes: Shewanella_baltica_S14_bc11__testmultiplegenomes.RAST.CDS.1291

5. Amylomaltase (maltotriose) (rxn08126_c0), EC 2.4.1.25, 2.4.1.8, 3.2.1.20
   Maltose + Amylotriose <-> D-Glucose + Maltotetraose  (cytosol_0)
   Genes: Shewanella_baltica_S14_bc11__testmultiplegenomes.RAST.CDS.1291

6. Maltodextrin glucosidase (maltotriose) (rxn05746_c0), EC 2.4.1.8, 3.2.1.20
   H2O + Amylotriose <-> D-Glucose + Maltose  (cytosol_0)
   Genes: Shewanella_baltica_S14_bc11__testmultiplegenomes.RAST.CDS.2084

7. maltose glucohydrolase (rxn00022_c0), EC 3.2.1.20
   H2O + Maltose -> 2 D-Glucose  (cytosol_0)
   Genes: Shewanella_baltica_S14_bc11__testmultiplegenomes.RAST.CDS.2084 or Shewanella_baltica_S14_bc11__testmultiplegenomes.RAST.CDS.2370

8. beta-D-Glucose 1-phosphate 1,6-phosphomutase (rxn01967_c0), EC 5.4.2.6
   beta-D-Glucose 1-phosphate <-> beta-D-Glucose 6-phosphate  (cytosol_0)
   Genes: Shewanella_baltica_S14_bc11__testmultiplegenomes.RAST.CDS.3140

9. cellobiose glucohydrolase (rxn00222_c0), EC 3.2.1.21, 3.2.1.74
   H2O + CELB -> 2 D-Glucose  (cytosol_0)
   Genes: Shewanella_baltica_S14_bc11__testmultiplegenomes.RAST.CDS.2451

10. sucrose phosphate alpha D glucosyltransferase (rxn00577_c0), EC 2.4.1.7
   Phosphate + Sucrose <-> D-Fructose + Glucose-1-phosphate  (cytosol_0)
   Genes: Shewanella_baltica_S14_bc11__testmultiplegenomes.RAST.CDS.65

11. ATP alpha D glucose 1 phosphate adenylyltransferase (rxn00695_c0), EC 2.7.7.27
   ATP + Glucose-1-phosphate -> PPi + ADPglucose  (cytosol_0)
   Genes: Shewanella_baltica_S14_bc11__testmultiplegenomes.RAST.CDS.1296

Genes: Shewanella_baltica_S14_bc11__testmultiplegenomes.RAST.CDS.2084, Shewanella_baltica_S14_bc11__testmultiplegenomes.RAST.CDS.2370, Shewanella_baltica_S14_bc11__testmultiplegenomes.RAST.CDS.1291, Shewanella_baltica_S14_bc11__testmultiplegenomes.RAST.CDS.1296, Shewanella_baltica_S14_bc11__testmultiplegenomes.RAST.CDS.3141, Shewanella_baltica_S14_bc11__testmultiplegenomes.RAST.CDS.1294, Shewanella_baltica_S14_bc11__testmultiplegenomes.RAST.CDS.3140, Shewanella_baltica_S14_bc11__testmultiplegenomes.RAST.CDS.2451, Shewanella_baltica_S14_bc11__testmultiplegenomes.RAST.CDS.65